Lactobacillus psittaci DSM 15354 (Tjmoutinho/Lactobacillus): Primary bile acid biosynthesis
Organism: Lactobacillus psittaci DSM 15354
6 reactions and 2 genes.
The model file names no subsystems; reactions are grouped by the subsystem or pathway that their identifiers have in BiGG, VMH, KEGG or MetaCyc, so a group may be only a fragment of its pathway.

- H2O + Taurochenodeoxycholate <-> Taurine + Chenodiol in the cytosol. chenodeoxycholoyltaurine amidohydrolase (EC 3.5.1.24, 3.5.1.74), encoded by 1122152_._3_._peg_._1119.
- H2O + Taurocholate <-> Taurine + Cholate in the cytosol. Taurocholate amidohydrolase (EC 3.5.1.24), encoded by 1122152_._3_._peg_._1119.
- H2O + Glycocholate <-> Glycine + Cholate in the cytosol. Glycocholate amidohydrolase (EC 3.5.1.24), encoded by 1122152_._3_._peg_._1119.
- H2O + Glycochenodeoxycholate <-> Glycine + Chenodiol in the cytosol. Glycochenodeoxycholate amidohydrolase (EC 3.5.1.24), encoded by 1122152_._3_._peg_._1119.
- NAD + 3alpha,7alpha,12alpha,24-Tetrahydroxy-5beta-cholestanoyl-CoA <-> NADH + H+ + 3alpha,7alpha,12alpha-Trihydroxy-5beta-24-oxocholestanoyl-CoA in the cytosol. 3alpha,7alpha,12alpha,24-tetrahydroxy-5beta-cholestanoyl-CoA:NAD+ oxidoreductase (EC 1.1.1.35), encoded by 1122152_._3_._peg_._163.
- NAD + 3alpha,7alpha,24-Trihydroxy-5beta-cholestanoyl-CoA <-> NADH + H+ + 3alpha,7alpha-Dihydroxy-5beta-24-oxocholestanoyl-CoA in the cytosol. 3alpha,7alpha,24-trihydroxy-5beta-cholestanoyl-CoA:NAD+ oxidoreductase (EC 1.1.1.35), encoded by 1122152_._3_._peg_._163.

Genes: 1122152_._3_._peg_._1119, 1122152_._3_._peg_._163